Sulfur metabolism - Janthinobacterium sp. B9-8
KEGG pathway jab00920
Organism: Janthinobacterium sp. B9-8 (Prokaryotes > Bacteria > Betaproteobacteria > Janthinobacterium)
Projected from a reference pathway through KEGG orthologs, so not all of it need apply to this organism.
Class: Metabolism > Energy metabolism

Sulfur is an essential element for life and the metabolism of organic sulfur compounds plays an important role in the global sulfur cycle. Sulfur occurs in various oxidation states ranging from +6 in sulfate to -2 in sulfide (H2S). Sulfate reduction can occur in both an energy consuming assimilatory pathway and an energy producing dissimilatory pathway. The assimilatory pathway, which is found in a wide range of organisms, produces reduced sulfur compounds for the biosynthesis of S-containing amino acids and does not lead to direct excretion of sulfide. In the dissimilatory pathway, which is restricted to obligatory anaerobic bacterial and archaeal lineages, sulfate (or sulfur) is the terminal electron acceptor of the respiratory chain producing large quantities of inorganic sulfide. Both pathways start from the activation of sulfate by reaction with ATP to form adenylyl sulfate (APS). In the assimilatory pathway APS is converted to 3'-phosphoadenylyl sulfate (PAPS) and then reduced to sulfite, and sulfite is further reduced to sulfide by the assimilatory sulfite reductase. In the dissimilatory pathway APS is directly reduced to sulfite, and sulfite is further reduced to sulfide by the dissimilatory sulfite reductase. The capacity for oxidation of sulfur is quite widespread among bacteria and archaea, comprising phototrophs and chemolithoautotrophs. The SOX (sulfur-oxidation) system is a well-known sulfur oxidation pathway and is found in both photosynthetic and non-photosynthetic sulfur-oxidizing bacteria. Green sulfur bacteria and purple sulfur bacteria carry out anoxygenic photosynthesis with reduced sulfur compounds such as sulfide and elemental sulfur, as well as thiosulfate (in some species with the SOX system), as the electron donor for photoautotrophic growth. In some chemolithoautotrophic sulfur oxidizers (such as Thiobacillus denitrificans), it has been suggested that dissimilatory sulfur reduction enzymes operate in the reverse direction, forming a sulfur oxidation pathway from sulfite to APS and then to sulfate.

Cysteine biosynthesis, serine => cysteine (module M00021, complete in this genome):
1. L-Serine => O-Acetyl-L-serine. L-Serine + Acetyl-CoA <=> O-Acetyl-L-serine + CoA (R00586, EC 2.3.1.30). Catalysed by serine O-acetyltransferase: VN23_11325.
2. O-Acetyl-L-serine + Hydrogen sulfide => L-Cysteine. O-Acetyl-L-serine + Hydrogen sulfide <=> L-Cysteine + Acetate (R00897, EC 2.5.1.47). Catalysed by cysteine synthase: VN23_15955, VN23_13215.

Further reactions:
  Sulfate <=> Adenylyl sulfate. ATP + Sulfate <=> Diphosphate + Adenylyl sulfate (R00529, EC 2.7.7.4). Catalysed by sulfate adenylyltransferase subunit 1: VN23_17635; sulfate adenylyltransferase subunit 2: VN23_17630.
  3'-Phosphoadenylyl sulfate => Sulfite. Thioredoxin + 3'-Phosphoadenylyl sulfate <=> Thioredoxin disulfide + Sulfite + Adenosine 3',5'-bisphosphate (R02021, EC 1.8.4.8). Catalysed by phosphoadenosine phosphosulfate reductase: VN23_11500.
  Sulfite <=> Hydrogen sulfide. Hydrogen sulfide + 3 NADP+ + 3 H2O <=> Sulfite + 3 NADPH + 3 H+ (R00858, EC 1.8.1.2). Catalysed by sulfite reductase (NADPH) hemoprotein beta-component: VN23_09590.
  O-Succinyl-L-homoserine + Hydrogen sulfide => Succinate + L-Homocysteine. O-Succinyl-L-homoserine + Hydrogen sulfide <=> L-Homocysteine + Succinate (R01288, EC 2.5.1.-). Catalysed by O-succinylhomoserine sulfhydrylase: VN23_06780.
  Hydrogen sulfide => Polysulfide. n Hydrogen sulfide + n Quinone <=> Polysulfide + n Hydroquinone (R10152, EC 1.8.5.4). Catalysed by sulfide:quinone oxidoreductase: VN23_11600.
  Thiosulfate => Sulfite. Thiosulfate + Cyanide ion <=> Sulfite + Thiocyanate (R01931, EC 2.8.1.1). Catalysed by thiosulfate/3-mercaptopyruvate sulfurtransferase: VN23_05730.
  L-Homoserine => O-Succinyl-L-homoserine. Succinyl-CoA + L-Homoserine <=> CoA + O-Succinyl-L-homoserine (R01777, EC 2.3.1.46). Catalysed by homoserine O-acetyltransferase/O-succinyltransferase: metX (VN23_17545).

Other genes on the map:
  VN23_16105: thiosulfate transporter subunit [K02048]
  VN23_16095: ABC transporter permease [K23163]
  VN23_16110: sulfate transporter [K02046]
  cysW (VN23_16115): sulfate/thiosulfate transporter permease subunit [K02047]
  VN23_16120: sulfate ABC transporter ATP-binding protein [K02045; EC 7.3.2.3]

Modules complete in this genome:
  Cysteine biosynthesis, serine => cysteine (M00021)
